One subsystem of MJR8396C (wtscott31/megasphaera-mjr8396c-gem), a genome-scale metabolic model of an organism or community that the file does not name: 20 reactions and 6 genes.

- NAD + Ethanol <-> H+ + NADH + Acetaldehyde in the cytosol. Ethanol:NAD+ oxidoreductase (EC 1.1.1.1), encoded by KQ958206_1_190. KEGG R00754; MetaNetX MNXR95725.
- NAD + CoA + Acetaldehyde <-> H+ + NADH + Acetyl-CoA in the cytosol. acetaldehyde:NAD+ oxidoreductase (CoA-acetylating) (EC 1.2.1.10), encoded by KQ958150_1_6. KEGG R00228; MetaNetX MNXR95210.
- NAD + Glycerol <-> H+ + NADH + D-Glyceraldehyde in the cytosol. Glycerol:NAD+ oxidoreductase (EC 1.1.1.21), encoded by KQ958145_1_23 or KQ958145_1_24 or KQ958172_1_21 or KQ958206_1_190 or KQ958211_1_16. KEGG R01036; MetaNetX MNXR95709.
- NAD + CoA + Butanal <-> H+ + NADH + Butyryl-CoA in the cytosol. butanal:NAD+ oxidoreductase (CoA-acylating) (EC 1.2.1.10), encoded by KQ958150_1_6. KEGG R01172; MetaNetX MNXR96320.
- NAD + Retinol <-> H+ + NADH + Retinal in the cytosol. Retinol:NAD+ oxidoreductase (EC 1.1.1.1), encoded by KQ958206_1_190. KEGG R02124; MetaNetX MNXR103439.
- NADH + Mevaldate -> NAD + Mevalonic acid in the cytosol. (R)-Mevalonate:NAD+ oxidoreductase (EC 1.1.1.1), encoded by KQ958206_1_190. KEGG R02246; MetaNetX MNXR107403.
- H+ + NADH + Propanal <-> NAD + Optal in the cytosol. Propane-1,3-diol:NAD+ 1-oxidoreductase (EC 1.1.1.1), encoded by KQ958206_1_190. KEGG R02377; MetaNetX MNXR95727.
- NAD + 2-phenylethanol <-> H+ + NADH + alpha-Tolualdehyde in the cytosol. Phenylethylalcohol:NAD+ oxidoreductase (EC 1.1.1.1), encoded by KQ958206_1_190. KEGG R02611; MetaNetX MNXR95722.
- NAD + Tyrosol <-> H+ + NADH + 4-Hydroxyphenylacetaldehyde in the cytosol. 4-Hydroxyphenylethanol:NAD+ oxidoreductase (EC 1.1.1.1), encoded by KQ958206_1_190. KEGG R04304; MetaNetX MNXR108795.
- NAD + 5beta-Cholestane-3alpha,7alpha,26-triol <-> H+ + NADH + 3alpha,7alpha-Dihydroxy-5beta-cholestan-26-al in the cytosol. rxn03282 (EC 1.1.1.1), encoded by KQ958206_1_190. KEGG R04805; MetaNetX MNXR109129.
- NAD + 3,4-Dihydroxyphenylethyleneglycol <-> H+ + NADH + 3,4-Dihydroxymandelaldehyde in the cytosol. 3,4-Dihydroxyphenylethyleneglycol:NAD+ oxidoreductase (EC 1.1.1.1), encoded by KQ958206_1_190. KEGG R04880; MetaNetX MNXR94833.
- NAD + Isoamyl alcohol <-> H+ + NADH + 3-Methylbutanal in the cytosol. 3-Methylbutanol:NAD(P) oxidoreductase (EC 1.1.1.1), encoded by KQ958206_1_190. MetaNetX MNXR95720.
- NAD + 1-Naphthalenemethanol <-> H+ + NADH + 1-Naphthaldehyde in the cytosol. 1-hydroxymethylnaphthalene:NAD+ oxidoreductase (EC 1.1.1.1), encoded by KQ958206_1_190. KEGG R06917; MetaNetX MNXR110642.
- NAD + (2-Naphthyl)methanol <-> H+ + NADH + 2-Naphthaldehyde in the cytosol. (2-naphthyl)methanol:NAD+ oxidoreductase (EC 1.1.1.1), encoded by KQ958206_1_190. KEGG R06927; MetaNetX MNXR110652.
- H+ + NADH + Chloral hydrate -> H2O + NAD + Trichloroethanol in the cytosol. Trichloroethanol:NAD+ oxidoreductase (EC 1.1.1.1), encoded by KQ958206_1_190. KEGG R07105; MetaNetX MNXR110813.
- H+ + NADH + Aldophosphamide <-> NAD + Alcophosphamide in the cytosol. alcophosphamide:NAD+ oxidoreductase (EC 1.1.1.1), encoded by KQ958206_1_190. KEGG R08281; MetaNetX MNXR111836.
- NAD + 2-Phenyl-1,3-propanediol monocarbamate <-> H+ + NADH + 3-Carbamoyl-2-phenylpropionaldehyde in the cytosol. 2-phenyl-1,3-propanediol monocarbamate:NAD+ oxidoreductase (EC 1.1.1.1), encoded by KQ958206_1_190. KEGG R08306; MetaNetX MNXR111858.
- NAD + 4-Hydroxy-5-phenyltetrahydro-1,3-oxazin-2-one <-> H+ + NADH + 5-Phenyl-1,3-oxazinane-2,4-dione in the cytosol. 4-hydroxy-5-phenyltetrahydro-1,3-oxazin-2-one:NAD+ oxidoreductase (EC 1.1.1.1), encoded by KQ958206_1_190. KEGG R08310; MetaNetX MNXR111862.
- NAD + trans-3-Chloro-2-propene-1-ol <-> H+ + NADH + 3-Chloroallyl aldehyde in the cytosol. trans-3-Chloro-2-propene-1-ol:NAD+ oxidoreductase (EC 1.1.1.1), encoded by KQ958206_1_190. KEGG R05233; MetaNetX MNXR109409.
- NAD + cis-3-Chloro-2-propene-1-ol <-> H+ + NADH + cis-3-Chloroallyl aldehyde in the cytosol. cis-3-Chloro-2-propene-1-ol:NAD+ oxidoreductase (EC 1.1.1.1), encoded by KQ958206_1_190. KEGG R05234; MetaNetX MNXR109410.

Genes: KQ958150_1_6, KQ958206_1_190, KQ958145_1_23, KQ958145_1_24, KQ958172_1_21, KQ958211_1_16

Subsystem: ethanol degradation I